# Cardiolipin Biosynthesis CL(18:1(11Z)/16:1(9Z)/18:1(9Z)/18:1(9Z)) (SMP0069929, PW070943)

Organism: Mus musculus
Category: Metabolic
Propagated by homology from PW029347

## Reactions
1. NADH + Dihydroxyacetone phosphate + Hydrogen Ion => NAD + Glycerol 3-phosphate; enzyme: Glycerol-3-phosphate dehydrogenase [NAD(+)], cytoplasmic (Gpd1)
2. Glycerol 3-phosphate + cis-Vaccenoyl-CoA => Coenzyme A + LPA(18:1(11Z)/0:0); enzyme: Glycerol-3-phosphate acyltransferase 1, mitochondrial (Gpam)
3. Palmitoleyl-CoA + LPA(18:1(11Z)/0:0) => Coenzyme A + PA(18:1(11Z)/16:1(9Z)); enzyme: 1-acyl-sn-glycerol-3-phosphate acyltransferase epsilon (Agpat5)
4. Transport: PA(18:1(11Z)/16:1(9Z)) [Mitochondrial Outer Membrane] => PA(18:1(11Z)/16:1(9Z)) [Mitochondrial Inner Membrane]
5. Cytidine triphosphate + PA(18:1(11Z)/16:1(9Z)) => CDP-DG(18:1(11Z)/16:1(9Z)) + Pyrophosphate; enzyme: Phosphatidate cytidylyltransferase 2 (Cds2); EC 2.7.7.41
6. CDP-DG(18:1(11Z)/16:1(9Z)) + Glycerol 3-phosphate => Cytidine monophosphate + PGP(18:1(11Z)/16:1(9Z)); enzyme: CDP-diacylglycerol--glycerol-3-phosphate 3-phosphatidyltransferase, mitochondrial (Pgs1); EC 2.7.8.5
7. Water + PGP(18:1(11Z)/16:1(9Z)) => PG(18:1(11Z)/16:1(9Z)) + Phosphate; enzyme: Phosphatidylglycerophosphatase and protein-tyrosine phosphatase 1 (Ptpmt1)
8. PG(18:1(11Z)/16:1(9Z)) + CDP-DG(18:1(9Z)/18:1(9Z)) => CL(18:1(11Z)/16:1(9Z)/18:1(9Z)/18:1(9Z)) + Cytidine monophosphate; enzyme: Cardiolipin synthase (CMP-forming) (Crls1)

## Linked pathways
Glycolysis via Dihydroxyacetone phosphate

## Proteins
Glycerol-3-phosphate acyltransferase 1, mitochondrial (Gpam, Q61586); Phosphatidylglycerophosphatase and protein-tyrosine phosphatase 1 (Ptpmt1, Q66GT5); CDP-diacylglycerol--glycerol-3-phosphate 3-phosphatidyltransferase, mitochondrial (Pgs1, Q8BHF7); Phosphatidate cytidylyltransferase 2 (Cds2, Q99L43); 1-acyl-sn-glycerol-3-phosphate acyltransferase epsilon (Agpat5, Q9D1E8); Cardiolipin synthase (CMP-forming) (Crls1, Q80ZM8); Glycerol-3-phosphate dehydrogenase [NAD(+)], cytoplasmic (Gpd1, P13707)

## Metabolites
CDP-DG(18:1(11Z)/16:1(9Z)); CDP-DG(18:1(9Z)/18:1(9Z)); CL(18:1(11Z)/16:1(9Z)/18:1(9Z)/18:1(9Z)); Coenzyme A; Cytidine monophosphate; Cytidine triphosphate; Dihydroxyacetone phosphate; Glycerol 3-phosphate; Hydrogen Ion; LPA(18:1(11Z)/0:0); NAD; NADH; PA(18:1(11Z)/16:1(9Z)); PG(18:1(11Z)/16:1(9Z)); PGP(18:1(11Z)/16:1(9Z)); Palmitoleyl-CoA; Phosphate; Pyrophosphate; Water; cis-Vaccenoyl-CoA

## Description
Cardiolipin (CL) is an important component of the inner mitochondrial membrane where it constitutes about 20% of the total lipid composition. It is essential for the optimal function of numerous enzymes that are involved in mitochondrial energy metabolism (Wikipedia). Cardiolipin biosynthesis occurs mainly in the mitochondria, but there also exists an alternative synthesis route for CDP-diacylglycerol that takes place in the endoplasmic reticulum. This second route may supplement this pathway. All membrane-localized enzymes are coloured dark green in the image. First, dihydroxyacetone phosphate (or glycerone phosphate) from glycolysis is used by the cytosolic enzyme glycerol-3-phosphate dehydrogenase [NAD(+)] to synthesize sn-glycerol 3-phosphate. Second, the mitochondrial outer membrane enzyme glycerol-3-phosphate acyltransferase esterifies an acyl-group to the sn-1 position of sn-glycerol 3-phosphate to form 1-acyl-sn-glycerol 3-phosphate (lysophosphatidic acid or LPA). Third, the enzyme 1-acyl-sn-glycerol-3-phosphate acyltransferase converts LPA into phosphatidic acid (PA or 1,2-diacyl-sn-glycerol 3-phosphate) by esterifying an acyl-group to the sn-2 position of the glycerol backbone. PA is then transferred to the inner mitochondrial membrane to continue cardiolipin synthesis. Fourth, magnesium-dependent phosphatidate cytidylyltransferase catalyzes the conversion of PA into CDP-diacylglycerol. Fifth, CDP-diacylglycerol--glycerol-3-phosphate 3-phosphatidyltransferase synthesizes phosphatidylglycerophosphate (PGP). Sixth, phosphatidylglycerophosphatase and protein-tyrosine phosphatase dephosphorylates PGP to form phosphatidylglycerol (PG). Last, cardiolipin synthase catalyzes the synthesis of cardiolipin by transferring a phosphatidyl group from a second CDP-diacylglycerol to PG. It requires a divalent metal cation cofactor.

## References
PMID 22409430